# Metabolic pathways - Sphingobacterium daejeonense (part 5 of 7)
KEGG pathway sdj01100
Organism: Sphingobacterium daejeonense (Prokaryotes > Bacteria > Bacteroidota > Sphingobacterium)
The steps and any description are KEGG's general ones. This genome's genes are matched to them by orthology.

Further reactions:
Indoleglycerol phosphate <=> Indole. Indoleglycerol phosphate <=> Indole + D-Glyceraldehyde 3-phosphate (R02340, EC 4.2.1.20). Catalysed by tryptophan synthase alpha chain: trpA; tryptophan synthase beta chain: trpB.
Nitrite <=> Nitric oxide. Nitric oxide + H2O + Ferricytochrome c <=> Nitrite + Ferrocytochrome c + H+ (R00783, EC 1.7.2.1). Catalysed by nitrite reductase (NO-forming): aniA (NCTC13534_04562).
Nitrite <=> Nitric oxide. Nitric oxide + H2O + Oxidized azurin <=> Nitrite + Reduced azurin + H+ (R00785, EC 1.7.2.1). Catalysed by nitrite reductase (NO-forming): aniA.
Nitric oxide <=> Nitrous oxide. 2 Nitric oxide + 2 Ferrocytochrome c + 2 H+ <=> Nitrous oxide + 2 Ferricytochrome c + H2O (R00294, EC 1.7.2.5). Catalysed by nitric oxide reductase subunit B: norB (NCTC13534_04566).
2,3,4,5-Tetrahydrodipicolinate <=> LL-2,6-Diaminoheptanedioate. LL-2,6-Diaminoheptanedioate + 2-Oxoglutarate <=> 2,3,4,5-Tetrahydrodipicolinate + L-Glutamate + H2O (R07613, EC 2.6.1.83). Catalysed by LL-diaminopimelate aminotransferase: dapL (NCTC13534_02542).
Acetate <=> Acetyl-CoA. ATP + Acetate + CoA <=> AMP + Diphosphate + Acetyl-CoA (R00235, EC 6.2.1.1). Catalysed by acetyl-CoA synthetase: acsA (NCTC13534_00607).
L-Gulonate <=> L-Gulono-1,4-lactone. L-Gulono-1,4-lactone + H2O <=> L-Gulonate (R02933, EC 3.1.1.17). Catalysed by gluconolactonase: gnl (NCTC13534_03580).
5,10-Methylenetetrahydrofolate <=> 5-Methyltetrahydrofolate. 5-Methyltetrahydrofolate + NAD+ <=> 5,10-Methylenetetrahydrofolate + NADH + H+ (R07168, EC 1.5.1.54). Catalysed by methylenetetrahydrofolate reductase (NADH): metF (NCTC13534_04931).
2-Oxo-3-hydroxy-4-phosphobutanoate <=> O-Phospho-4-hydroxy-L-threonine. O-Phospho-4-hydroxy-L-threonine + 2-Oxoglutarate <=> 2-Oxo-3-hydroxy-4-phosphobutanoate + L-Glutamate (R05085, EC 2.6.1.52). Catalysed by phosphoserine aminotransferase: serC_1, serC_2, serC_3, serC_4.
3-Amino-2-oxopropyl phosphate <=> Pyridoxine phosphate. 3-Amino-2-oxopropyl phosphate + 1-Deoxy-D-xylulose 5-phosphate <=> Pyridoxine phosphate + Orthophosphate + 2 H2O (R05838, EC 2.6.99.2). Catalysed by pyridoxine 5-phosphate synthase: pdxJ (NCTC13534_00397).
Pyridoxine phosphate <=> Pyridoxal phosphate. Pyridoxine phosphate + Oxygen <=> Hydrogen peroxide + Pyridoxal phosphate (R00278, EC 1.4.3.5). Catalysed by pyridoxamine 5'-phosphate oxidase: pdxH (NCTC13534_03974).
IMP <=> Inosine. IMP + H2O <=> Inosine + Orthophosphate (R01126, EC 3.1.3.5). Catalysed by 5'-nucleotidase: yfkN_2; 5'/3'-nucleotidase: surE.
AMP <=> Adenosine. AMP + H2O <=> Adenosine + Orthophosphate (R00183, EC 3.1.3.5). Catalysed by 5'-nucleotidase: yfkN_2; 5'/3'-nucleotidase: surE.
Inosine <=> Hypoxanthine. Inosine + Orthophosphate <=> Hypoxanthine + alpha-D-Ribose 1-phosphate (R01863, EC 2.4.2.1). Catalysed by purine-nucleoside phosphorylase: punA.
Thiamin monophosphate <=> Thiamine. Thiamin monophosphate + H2O <=> Thiamine + Orthophosphate (R02135, EC 3.1.3.1, 3.1.3.100). Catalysed by alkaline phosphatase: phoA_1, phoA_2; ribosome biogenesis GTPase / thiamine phosphate phosphatase: rsgA (NCTC13534_05400).
2-trans,6-trans-Farnesal <=> Farnesoic acid. 2-trans,6-trans-Farnesal + NAD+ + H2O <=> Farnesoic acid + NADH + H+ (R08146, EC 1.2.1.3). Catalysed by aldehyde dehydrogenase (NAD+): calB (NCTC13534_00154), NCTC13534_01076.
L-Threonine <=> 2-Oxobutanoate. L-Threonine <=> 2-Oxobutanoate + Ammonia (R00996, EC 4.3.1.19). Catalysed by threonine dehydratase: ilvA (NCTC13534_04656).
(Gal)1 (GlcNAc)2 (S)1 <=> (Gal)1 (GlcNAc)1 (S)1. G13074 + H2O <=> G01391 + N-Acetyl-D-glucosamine (R07809, EC 3.2.1.52). Catalysed by hexosaminidase: exo_I (NCTC13534_04845), chb (NCTC13534_05019).
(Gal)1 (GlcNAc)2 (S)2 <=> (Gal)1 (GlcNAc)1 (S)1. G13073 + H2O <=> G01391 + N-Acetyl-D-glucosamine 6-sulfate (R07810, EC 3.2.1.52). Catalysed by hexosaminidase: exo_I, chb.
7,8-Dihydroneopterin 3'-triphosphate <=> 6-Pyruvoyltetrahydropterin. 7,8-Dihydroneopterin 3'-triphosphate <=> 6-Pyruvoyltetrahydropterin + Triphosphate (R04286, EC 4.2.3.12). Catalysed by 6-pyruvoyltetrahydropterin/6-carboxytetrahydropterin synthase: NCTC13534_05578.
L-Serine <=> O-Acetyl-L-serine. L-Serine + Acetyl-CoA <=> O-Acetyl-L-serine + CoA (R00586, EC 2.3.1.30). Catalysed by serine O-acetyltransferase: cysE_1 (NCTC13534_03408), cysE_2 (NCTC13534_04452), cysE_3 (NCTC13534_04453), cysE_4 (NCTC13534_05279).
(2R)-3-Sulfolactate <=> 3-Sulfopyruvate. (2R)-3-Sulfolactate + NAD+ <=> 3-Sulfopyruvate + NADH + H+ (R07136, EC 1.1.1.37). Catalysed by malate dehydrogenase: mdh.
N-Acetylornithine <=> L-Ornithine. N-Acetylornithine + H2O <=> Acetate + L-Ornithine (R00669, EC 3.5.1.16). Catalysed by acetylornithine deacetylase: dapE_2.
Sedoheptulose 7-phosphate <=> D-glycero-beta-D-manno-Heptose 7-phosphate (R05645, EC 5.3.1.28). Catalysed by D-sedoheptulose 7-phosphate isomerase: gmhA1 (NCTC13534_03466).
L-Xylulose 5-phosphate <=> L-Ribulose 5-phosphate. L-Ribulose 5-phosphate <=> L-Xylulose 5-phosphate (R03244, EC 5.1.3.22). Catalysed by L-ribulose-5-phosphate 3-epimerase: ulaE (NCTC13534_03085).
(GalNAc)2 (GlcA)1 (LIdoA)1 (S)3 <=> (GalNAc)2 (GlcA)1 (LIdoA)1 (S)2. G13041 + H2O <=> G13042 + Sulfate (R07821, EC 3.1.6.13). Catalysed by iduronate 2-sulfatase: betC_2.
Acetoacetate <=> (R)-3-Hydroxybutanoate. (R)-3-Hydroxybutanoate + NAD+ <=> Acetoacetate + NADH + H+ (R01361, EC 1.1.1.30). Catalysed by 3-hydroxybutyrate dehydrogenase: ydaD_1 (NCTC13534_02084).
(8S)-3',8-Cyclo-7,8-dihydroguanosine 5'-triphosphate <=> Precursor Z. (8S)-3',8-Cyclo-7,8-dihydroguanosine 5'-triphosphate + H2O <=> Precursor Z + Diphosphate (R11372, EC 4.6.1.17). Catalysed by cyclic pyranopterin monophosphate synthase: moaC (NCTC13534_02344).
Precursor Z <=> Molybdopterin. Precursor Z + 2 Thiocarboxy-[sulfur-carrier protein] <=> Molybdopterin + 2 Sulfur-carrier protein (R09395, EC 2.8.1.12). Catalysed by molybdopterin synthase catalytic subunit: moaE (NCTC13534_02336).
Adenylated molybdopterin <=> Molybdoenzyme molybdenum cofactor. Adenylated molybdopterin + Molybdate <=> Molybdoenzyme molybdenum cofactor + AMP + H2O (R09735, EC 2.10.1.1). Catalysed by molybdopterin molybdotransferase: moeA (NCTC13534_02345).
L-Serine <=> Pyruvate. L-Serine <=> Pyruvate + Ammonia (R00220, EC 4.3.1.17, 4.3.1.19). Catalysed by L-serine dehydratase: sdaA (NCTC13534_00338); threonine dehydratase: ilvA.
3-Aminopropanal <=> beta-Alanine. 3-Aminopropanal + NAD+ + H2O <=> beta-Alanine + NADH + H+ (R00904, EC 1.2.1.3). Catalysed by aldehyde dehydrogenase (NAD+): calB, NCTC13534_01076.
8-Amino-7-(carboxyamino)nonanoate <=> Dethiobiotin. 8-Amino-7-(carboxyamino)nonanoate + ATP <=> Dethiobiotin + ADP + Orthophosphate (R12934, EC 6.3.3.3). Catalysed by dethiobiotin synthetase: bioD1.
Decaprenol phosphate + UDP-N-acetyl-D-glucosamine <=> GlcNAc-pyrophosphoryldecaprenol. UDP-N-acetyl-D-glucosamine + Decaprenol phosphate <=> UMP + GlcNAc-pyrophosphoryldecaprenol (R12075, EC 2.7.8.35). Catalysed by UDP-GlcNAc:undecaprenyl-phosphate/decaprenyl-phosphate GlcNAc-1-phosphate transferase: wecA_1 (NCTC13534_03421).
L-Arginine <=> Agmatine. L-Arginine <=> Agmatine + CO2 (R00566, EC 4.1.1.19). Catalysed by arginine decarboxylase: speA (NCTC13534_02011).
N4-Acetylaminobutanal <=> 4-Acetamidobutanoate. N4-Acetylaminobutanal + NAD+ + H2O <=> 4-Acetamidobutanoate + NADH + H+ (R05050, EC 1.2.1.3). Catalysed by aldehyde dehydrogenase (NAD+): calB, NCTC13534_01076.
(S)-Malate <=> Pyruvate + CO2. (S)-Malate + NADP+ <=> Pyruvate + CO2 + NADPH + H+ (R00216, EC 1.1.1.40). Catalysed by malate dehydrogenase (oxaloacetate-decarboxylating)(NADP+): maeB (NCTC13534_00487).
1-Acyl-sn-glycerol 3-phosphate <=> Phosphatidate. Phosphatidate + CoA <=> 1-Acyl-sn-glycerol 3-phosphate + Acyl-CoA (R02241, EC 2.3.1.51). Catalysed by 1-acyl-sn-glycerol-3-phosphate acyltransferase: NCTC13534_00734, NCTC13534_04755.
2,5-Dioxopentanoate <=> 2-Oxoglutarate. 2,5-Dioxopentanoate + NADP+ + H2O <=> 2-Oxoglutarate + NADPH + H+ (R00264, EC 1.2.1.3). Catalysed by aldehyde dehydrogenase (NAD+): calB, NCTC13534_01076.
(S)-1-Pyrroline-5-carboxylate <=> L-Proline. L-Proline + NAD+ <=> (S)-1-Pyrroline-5-carboxylate + NADH + H+ (R01248, EC 1.5.1.2). Catalysed by pyrroline-5-carboxylate reductase: proC.
Sedoheptulose 7-phosphate <=> D-glycero-alpha-D-manno-Heptose 7-phosphate (R09769, EC 5.3.1.28). Catalysed by D-sedoheptulose 7-phosphate isomerase: gmhA1.
alpha-Carotene <=> Zeinoxanthin. alpha-Carotene + 2 Reduced ferredoxin + H+ + Oxygen <=> Zeinoxanthin + 2 Oxidized ferredoxin + H2O (R07530, EC 1.14.15.24). Catalysed by beta-carotene 3-hydroxylase: NCTC13534_02176.
Canthaxanthin <=> Phoenicoxanthin. Canthaxanthin + 2 Reduced ferredoxin + H+ + Oxygen <=> Phoenicoxanthin + 2 Oxidized ferredoxin + H2O (R07568, EC 1.14.15.24). Catalysed by beta-carotene 3-hydroxylase: NCTC13534_02176.
Phoenicoxanthin <=> Astaxanthin. Phoenicoxanthin + 2 Reduced ferredoxin + H+ + Oxygen <=> Astaxanthin + 2 Oxidized ferredoxin + H2O (R07572, EC 1.14.15.24). Catalysed by beta-carotene 3-hydroxylase: NCTC13534_02176.
1,6-Anhydro-N-acetyl-beta-muramate <=> N-Acetylmuramic acid 6-phosphate. ATP + 1,6-Anhydro-N-acetyl-beta-muramate + H2O <=> ADP + N-Acetylmuramic acid 6-phosphate (R12755, EC 2.7.1.170). Catalysed by anhydro-N-acetylmuramic acid kinase: anmK (NCTC13534_05583).
Prephenate <=> 3-(4-Hydroxyphenyl)pyruvate. Prephenate + NAD+ <=> 3-(4-Hydroxyphenyl)pyruvate + CO2 + NADH + H+ (R01728, EC 1.3.1.12). Catalysed by prephenate dehydrogenase: tyrC (NCTC13534_02541).
Succinate semialdehyde <=> Succinate. Succinate semialdehyde + NAD+ + H2O <=> Succinate + NADH + H+ (R00713, EC 1.2.1.16). Catalysed by succinate-semialdehyde dehydrogenase / glutarate-semialdehyde dehydrogenase: gabD_1.
Succinate semialdehyde <=> Succinate. Succinate semialdehyde + NADP+ + H2O <=> Succinate + NADPH + H+ (R00714, EC 1.2.1.16, 1.2.1.79). Catalysed by succinate-semialdehyde dehydrogenase / glutarate-semialdehyde dehydrogenase: gabD_1.
alpha-D-Glucose 6-phosphate <=> D-Glucose 1-phosphate. D-Glucose 1-phosphate <=> alpha-D-Glucose 6-phosphate (R00959, EC 5.4.2.2). Catalysed by phosphoglucomutase: pgcA (NCTC13534_00053).
L-Arogenate <=> L-Phenylalanine. L-Arogenate <=> L-Phenylalanine + H2O + CO2 (R00691, EC 4.2.1.51). Catalysed by prephenate dehydratase: pheA_1, pheA_2.
L-Glutamate 5-semialdehyde <=> L-Glutamate. L-Glutamate 5-semialdehyde + NADP+ + H2O <=> L-Glutamate + NADPH + H+ (R13148, EC 1.2.1.88). Catalysed by 1-pyrroline-5-carboxylate dehydrogenase: rocA1 (NCTC13534_04727).
gamma-L-Glutamyl-L-cysteine <=> Glutathione. ATP + gamma-L-Glutamyl-L-cysteine + Glycine <=> ADP + Orthophosphate + Glutathione (R00497, EC 6.3.2.3). Catalysed by glutathione synthase: gshB_1 (NCTC13534_04091).
D-Glucose 1-phosphate <=> D-Glucose 6-phosphate (R08639, EC 5.4.2.2). Catalysed by phosphoglucomutase: pgcA.
Thiosulfate <=> Tetrathionate. 2 Thiosulfate + 2 Ferricytochrome c <=> Tetrathionate + 2 Ferrocytochrome c (R00029, EC 1.8.2.2). Catalysed by thiosulfate dehydrogenase: fixP (NCTC13534_04941).
GDP-4-dehydro-6-deoxy-D-mannose <=> GDP-L-fucose. GDP-L-fucose + NADP+ <=> GDP-4-dehydro-6-deoxy-D-mannose + NADPH + H+ (R05692, EC 1.1.1.271). Catalysed by GDP-L-fucose synthase: fcl (NCTC13534_00305).
Hexadecanoic acid <=> Palmitoyl-CoA. ATP + Hexadecanoic acid + CoA <=> AMP + Palmitoyl-CoA + Diphosphate (R01280, EC 6.2.1.3). Catalysed by long-chain-fatty-acid---CoA ligase: NCTC13534_01604, tycA (NCTC13534_03536), fadD (NCTC13534_03537), NCTC13534_03967.
Ubiquinone + NADH + H+ => Ubiquinol + NAD+. Ubiquinone + NADH + H+ + 4 H+ <=> Ubiquinol + NAD+ + 4 H+ (R11945, EC 7.1.1.2). Catalysed by NADH-quinone oxidoreductase subunit A: NCTC13534_00768, ndhC (NCTC13534_05375); NADH-quinone oxidoreductase subunit B: ndhK1 (NCTC13534_00770), nqo6 (NCTC13534_05374); NADH-quinone oxidoreductase subunit C: ndhJ (NCTC13534_03973); NADH-quinone oxidoreductase subunit D: ndhH (NCTC13534_03972), nqo4_2 (NCTC13534_05371); NADH-quinone oxidoreductase subunit E: nuoE (NCTC13534_05369); NADH-quinone oxidoreductase subunit F: nqo1_1 (NCTC13534_05367); NADH-quinone oxidoreductase subunit H: nuoH_1 (NCTC13534_00964), nuoH_2 (NCTC13534_05365); NADH-quinone oxidoreductase subunit I: ndhI (NCTC13534_00963), nqo9 (NCTC13534_05364); NADH-quinone oxidoreductase subunit J: nuoJ_2 (NCTC13534_05363); NADH-quinone oxidoreductase subunit K: nuoK_1 (NCTC13534_00961), nuoK_2 (NCTC13534_05362); NADH-quinone oxidoreductase subunit L: nuoL_2 (NCTC13534_00960), nuoL_3 (NCTC13534_05360), nuoL_4 (NCTC13534_05361); NADH-quinone oxidoreductase subunit M: ndhD1_1 (NCTC13534_00957), nuoM (NCTC13534_05358); NADH-quinone oxidoreductase subunit N: nuoN_1 (NCTC13534_00955), nuoN_2 (NCTC13534_05357).
D-Ribose 5-phosphate <=> 5-Phospho-alpha-D-ribose 1-diphosphate. ATP + D-Ribose 5-phosphate <=> AMP + 5-Phospho-alpha-D-ribose 1-diphosphate (R01049, EC 2.7.6.1). Catalysed by ribose-phosphate pyrophosphokinase: prs (NCTC13534_04558).
2-Oxoadipate <=> Glutaryl-CoA. 2-Oxoadipate + CoA + NAD+ <=> Glutaryl-CoA + CO2 + NADH + H+ (R01933, EC 1.2.1.-). Catalysed by dihydrolipoyl dehydrogenase: lpd, NCTC13534_00712; 2-oxoglutarate dehydrogenase E2 component (dihydrolipoamide succinyltransferase): sucB, pdhC_1.
Malonyl-[acyl-carrier protein] + Hexadecanoyl-[acp] <=> 3-Oxostearoyl-[acp]. Hexadecanoyl-[acp] + Malonyl-[acyl-carrier protein] <=> 3-Oxostearoyl-[acp] + Acyl-carrier protein + CO2 (R07762, EC 2.3.1.179). Catalysed by 3-oxoacyl-[acyl-carrier-protein] synthase II: fabF_1, fabF_2.
3-Oxostearoyl-[acp] <=> (3R)-3-Hydroxyoctadecanoyl-[acyl-carrier protein]. 3-Oxostearoyl-[acp] + NADPH + H+ <=> (3R)-3-Hydroxyoctadecanoyl-[acyl-carrier protein] + NADP+ (R07763, EC 1.1.1.100). Catalysed by 3-oxoacyl-[acyl-carrier protein] reductase: fabG_1, fabG_2.
Retinol <=> Retinal. Retinol + NAD+ <=> Retinal + NADH + H+ (R02124, EC 1.1.1.1). Catalysed by S-(hydroxymethyl)glutathione dehydrogenase / alcohol dehydrogenase: frmA (NCTC13534_03079).
Links beta-Carotene and Zeaxanthin. beta-Carotene + 4 Reduced ferredoxin + 2 H+ + 2 Oxygen <=> Zeaxanthin + 4 Oxidized ferredoxin + 2 H2O (R09747, EC 1.14.15.24). Catalysed by beta-carotene 3-hydroxylase: NCTC13534_02176.
CoA <=> Acyl-carrier protein. CoA + Apo-[acyl-carrier protein] <=> Adenosine 3',5'-bisphosphate + Acyl-carrier protein (R01625, EC 2.7.8.-). Catalysed by 4'-phosphopantetheinyl transferase: NCTC13534_05338.
Hexadecanoyl-[acp] <=> Hexadecenoyl-[acyl-carrier protein]. Hexadecanoyl-[acp] + 2 Reduced ferredoxin + Oxygen + 2 H+ <=> Hexadecenoyl-[acyl-carrier protein] + 2 Oxidized ferredoxin + 2 H2O (R08161, EC 1.14.19.2). Catalysed by acyl-[acyl-carrier protein] desaturase: desA1 (NCTC13534_04218).
Butanoyl-CoA <=> Acetoacetyl-CoA. Butanoyl-CoA + Acetoacetate <=> Butanoic acid + Acetoacetyl-CoA (R01365, EC 2.8.3.9). Catalysed by acetate CoA/acetoacetate CoA-transferase alpha subunit: scoA_2 (NCTC13534_04619).
Acetoacetyl-CoA <=> Acetoacetate. Succinyl-CoA + Acetoacetate <=> Succinate + Acetoacetyl-CoA (R00410, EC 2.8.3.5). Catalysed by 3-oxoacid CoA-transferase subunit A: scoA_1 (NCTC13534_04618); 3-oxoacid CoA-transferase subunit B: scoB (NCTC13534_04615).
Acetoacetyl-CoA <=> Acetoacetate. Acetoacetyl-CoA + Acetate <=> Acetoacetate + Acetyl-CoA (R01359, EC 2.8.3.8). Catalysed by acetate CoA/acetoacetate CoA-transferase alpha subunit: scoA_2.
(S)-3-Hydroxybutanoyl-CoA <=> (R)-3-Hydroxybutanoyl-CoA (R03276, EC 5.1.2.3). Catalysed by 3-hydroxyacyl-CoA dehydrogenase / enoyl-CoA hydratase / 3-hydroxybutyryl-CoA epimerase: fadB_1.
Crotonoyl-CoA <=> Butanoyl-CoA. Butanoyl-CoA + NAD+ <=> Crotonoyl-CoA + NADH + H+ (R01171, EC 1.3.1.44). Catalysed by enoyl-[acyl-carrier protein] reductase / trans-2-enoyl-CoA reductase (NAD+): NCTC13534_02919.
Propanoyl-CoA <=> 2-Methylacetoacetyl-CoA. Propanoyl-CoA + Acetyl-CoA <=> CoA + 2-Methylacetoacetyl-CoA (R00927, EC 2.3.1.16). Catalysed by acetyl-CoA acyltransferase: thlA_3.
L-Glutamate <=> L-Glutamine. L-Glutamine + H2O <=> L-Glutamate + Ammonia (R00256, EC 3.5.1.2, 6.3.5.5). Catalysed by carbamoyl-phosphate synthase large subunit: carB; carbamoyl-phosphate synthase small subunit: carA; phosphoribosylformylglycinamidine synthase subunit PurQ / glutaminase: purL_3.
2-Oxoglutaramate <=> 2-Oxoglutarate. 2-Oxoglutaramate + H2O <=> 2-Oxoglutarate + Ammonia (R00269, EC 3.5.1.3). Catalysed by omega-amidase: ramA_1 (NCTC13534_00932).
L-Glutamate <=> D-Glutamate (R00260, EC 5.1.1.3). Catalysed by glutamate racemase: murI_2 (NCTC13534_04214).
2-Oxoglutarate <=> L-Glutamate. 2 L-Glutamate + NADP+ <=> L-Glutamine + 2-Oxoglutarate + NADPH + H+ (R00114, EC 1.4.1.13). Catalysed by glutamate synthase (NADPH) large chain: gltB_1; glutamate synthase (NADPH) small chain: gltD.
L-Glutamate <=> (S)-1-Pyrroline-5-carboxylate. (S)-1-Pyrroline-5-carboxylate + NAD+ + 2 H2O <=> L-Glutamate + NADH + H+ (R00707, EC 1.2.1.88). Catalysed by 1-pyrroline-5-carboxylate dehydrogenase: rocA1.
2-Oxoglutarate <=> L-Glutamate. L-Glutamate + NAD+ + H2O <=> 2-Oxoglutarate + Ammonia + NADH + H+ (R00243, EC 1.4.1.3). Catalysed by glutamate dehydrogenase (NAD(P)+): gdhA_2.
(4R)-4-Hydroxy-2-oxoglutarate <=> L-erythro-4-Hydroxyglutamate. L-erythro-4-Hydroxyglutamate + 2-Oxoglutarate <=> (4R)-4-Hydroxy-2-oxoglutarate + L-Glutamate (R05052, EC 2.6.1.1). Catalysed by aspartate aminotransferase: NCTC13534_02765, aspC_1, aspC_2.
L-erythro-4-Hydroxyglutamate <=> L-1-Pyrroline-3-hydroxy-5-carboxylate. L-1-Pyrroline-3-hydroxy-5-carboxylate + NAD+ + 2 H2O <=> L-erythro-4-Hydroxyglutamate + NADH + H+ (R04444, EC 1.2.1.88). Catalysed by 1-pyrroline-5-carboxylate dehydrogenase: rocA1.
L-erythro-4-Hydroxyglutamate <=> L-1-Pyrroline-3-hydroxy-5-carboxylate. L-1-Pyrroline-3-hydroxy-5-carboxylate + NADP+ + 2 H2O <=> L-erythro-4-Hydroxyglutamate + NADPH + H+ (R04445, EC 1.2.1.88). Catalysed by 1-pyrroline-5-carboxylate dehydrogenase: rocA1.
L-erythro-4-Hydroxyglutamate <=> L-4-Hydroxyglutamate semialdehyde. L-erythro-4-Hydroxyglutamate + NADH + H+ <=> L-4-Hydroxyglutamate semialdehyde + NAD+ + H2O (R05051, EC 1.2.1.88). Catalysed by 1-pyrroline-5-carboxylate dehydrogenase: rocA1.
Hydroxypyruvate <=> 2-Hydroxy-3-oxopropanoate (R01394, EC 5.3.1.22). Catalysed by hydroxypyruvate isomerase: hyi (NCTC13534_04014).
Glycine <=> L-2-Amino-3-oxobutanoic acid. Acetyl-CoA + Glycine <=> CoA + L-2-Amino-3-oxobutanoic acid (R00371, EC 2.3.1.29). Catalysed by glycine C-acetyltransferase: kbl (NCTC13534_00136).
L-Aspartate <=> D-Aspartate (R00491, EC 5.1.1.13). Catalysed by aspartate racemase: NCTC13534_00157.
Pyruvate <=> (S)-Lactate. (S)-Lactate + 2 Ferricytochrome c <=> Pyruvate + 2 Ferrocytochrome c + 2 H+ (R00196, EC 1.1.2.3). Catalysed by L-lactate dehydrogenase (cytochrome): mdlB (NCTC13534_04827).
Acetate <=> Acetyl adenylate. ATP + Acetate <=> Diphosphate + Acetyl adenylate (R00316, EC 6.2.1.1). Catalysed by acetyl-CoA synthetase: acsA.
Acetyl adenylate <=> Acetyl-CoA. Acetyl adenylate + CoA <=> AMP + Acetyl-CoA (R00236, EC 6.2.1.1). Catalysed by acetyl-CoA synthetase: acsA.
Acetaldehyde <=> Acetate. Acetaldehyde + NAD+ + H2O <=> Acetate + NADH + H+ (R00710, EC 1.2.1.3). Catalysed by aldehyde dehydrogenase (NAD+): calB, NCTC13534_01076.
Acetaldehyde <=> Acetate. Acetaldehyde + NADP+ + H2O <=> Acetate + NADPH + H+ (R00711, EC 1.2.1.-). Catalysed by aldehyde dehydrogenase: acoD_1 (NCTC13534_04508).
alpha-D-Ribose 1,2-cyclic phosphate 5-phosphate <=> D-Ribose 1,5-bisphosphate. alpha-D-Ribose 1,2-cyclic phosphate 5-phosphate + H2O <=> D-Ribose 1,5-bisphosphate (R10205, EC 3.1.4.55). Catalysed by phosphoribosyl 1,2-cyclic phosphate phosphodiesterase: phnP (NCTC13534_02273).
Pyruvate <=> Acetyl phosphate. Pyruvate + Orthophosphate + Oxygen <=> Acetyl phosphate + Hydrogen peroxide + CO2 (R00207, EC 1.2.3.3). Catalysed by pyruvate oxidase: ilvB_1 (NCTC13534_04642).
Acetyl phosphate <=> Acetate. Acetyl phosphate + H2O <=> Acetate + Orthophosphate (R00317, EC 3.6.1.7). Catalysed by acylphosphatase: acyP (NCTC13534_04974).
Pyruvate <=> Acetyl-CoA. Pyruvate + CoA + NAD+ <=> Acetyl-CoA + CO2 + NADH + H+ (R00209, EC 1.2.1.104). Catalysed by pyruvate dehydrogenase E1 component subunit alpha: acoA (NCTC13534_04810); pyruvate dehydrogenase E1 component subunit beta: bfmBAB (NCTC13534_05580); dihydrolipoyl dehydrogenase: lpd, NCTC13534_00712; pyruvate dehydrogenase E2 component (dihydrolipoyllysine-residue acetyltransferase): pdhC_2 (NCTC13534_04808), pdhC_3 (NCTC13534_04809).
Pyruvate <=> L-Cysteine. L-Cysteine + H2O <=> Hydrogen sulfide + Pyruvate + Ammonia (R00782, EC 4.4.1.1). Catalysed by cystathionine gamma-lyase: metC.
L-Cystine <=> Thiocysteine. L-Cystine + H2O <=> Pyruvate + Ammonia + Thiocysteine (R02408, EC 4.4.1.1). Catalysed by cystathionine gamma-lyase: metC.
L-Cysteate <=> 3-Sulfopyruvate. L-Cysteate + 2-Oxoglutarate <=> 3-Sulfopyruvate + L-Glutamate (R02433, EC 2.6.1.1). Catalysed by aspartate aminotransferase: NCTC13534_02765, aspC_1, aspC_2.
D-Alanine <=> D-Alanyl-D-alanine. ATP + 2 D-Alanine <=> ADP + Orthophosphate + D-Alanyl-D-alanine (R01150, EC 6.3.2.4). Catalysed by D-alanine-D-alanine ligase: ddl (NCTC13534_04330).
Pyruvate <=> Mercaptopyruvate. Mercaptopyruvate + Thioredoxin <=> Hydrogen sulfide + Pyruvate + Thioredoxin disulfide (R03105, EC 2.8.1.2). Catalysed by thiosulfate/3-mercaptopyruvate sulfurtransferase: sseA (NCTC13534_04340).
D-Cysteine <=> Pyruvate. D-Cysteine + H2O <=> Hydrogen sulfide + Ammonia + Pyruvate (R01874, EC 4.4.1.15). Catalysed by D-cysteine desulfhydrase: dcyD_2 (NCTC13534_03084).
Pyruvate <=> Acetate. Pyruvate + Ubiquinone + H2O <=> Acetate + Ubiquinol + CO2 (R03145, EC 1.2.5.1). Catalysed by pyruvate dehydrogenase (quinone): poxB (NCTC13534_03425).
3-Sulfinylpyruvate <=> 3-Sulfino-L-alanine. 3-Sulfino-L-alanine + 2-Oxoglutarate <=> 3-Sulfinylpyruvate + L-Glutamate (R02619, EC 2.6.1.1). Catalysed by aspartate aminotransferase: NCTC13534_02765, aspC_1, aspC_2.
L-Cysteine + [Enzyme]-cysteine <=> [Enzyme]-S-sulfanylcysteine. [Enzyme]-cysteine + L-Cysteine <=> [Enzyme]-S-sulfanylcysteine + L-Alanine (R07460, EC 2.8.1.7). Catalysed by cysteine desulfurase: nifS (NCTC13534_01391), iscS (NCTC13534_01462).
Mercaptopyruvate <=> L-Cysteine. L-Cysteine + 2-Oxoglutarate <=> Mercaptopyruvate + Glutamate (R00896, EC 2.6.1.1). Catalysed by aspartate aminotransferase: NCTC13534_02765, aspC_1, aspC_2.
Phosphoenolpyruvate <=> Pyruvate. Nucleoside triphosphate + Pyruvate <=> NDP + Phosphoenolpyruvate (R02320, EC 2.7.1.40). Catalysed by pyruvate kinase: pyk.
Oxaloacetate <=> L-Aspartate. L-Aspartate + H2O + Oxygen <=> Oxaloacetate + Ammonia + Hydrogen peroxide (R00357, EC 1.4.3.16). Catalysed by L-aspartate oxidase: nadB_2.
Glyoxylate <=> Glycolate. Glycolate + NAD+ <=> Glyoxylate + NADH + H+ (R00717, EC 1.1.1.26). Catalysed by glyoxylate reductase: ghrB.
2-Oxoglutarate <=> Succinyl-CoA. 2-Oxoglutarate + CoA + NAD+ <=> Succinyl-CoA + CO2 + NADH + H+ (R08549, EC 1.2.1.105). Catalysed by 2-oxoglutarate dehydrogenase E1 component: sucA; dihydrolipoyl dehydrogenase: lpd, NCTC13534_00712; 2-oxoglutarate dehydrogenase E2 component (dihydrolipoamide succinyltransferase): sucB, pdhC_1.
D-Glutamate <=> D-Glutamine. D-Glutamine + H2O <=> D-Glutamate + Ammonia (R01579, EC 3.5.1.2). Catalysed by phosphoribosylformylglycinamidine synthase subunit PurQ / glutaminase: purL_3.
Succinate semialdehyde <=> 2,4-Dihydroxyhept-2-enedioate. Succinate semialdehyde + Pyruvate <=> 2,4-Dihydroxyhept-2-enedioate (R01647, EC 4.1.2.52). Catalysed by 4-hydroxy-2-oxoheptanedioate aldolase: garL (NCTC13534_02133).
2-Methylprop-2-enoyl-CoA <=> (S)-3-Hydroxyisobutyryl-CoA. 2-Methylprop-2-enoyl-CoA + H2O <=> (S)-3-Hydroxyisobutyryl-CoA (R04224, EC 4.2.1.17). Catalysed by 3-hydroxyacyl-CoA dehydrogenase / enoyl-CoA hydratase / 3-hydroxybutyryl-CoA epimerase: fadB_1.
(S)-3-Hydroxyisobutyrate <=> (S)-Methylmalonate semialdehyde. (S)-3-Hydroxyisobutyrate + NAD+ <=> (S)-Methylmalonate semialdehyde + NADH + H+ (R05066, EC 1.1.1.31). Catalysed by 3-hydroxyisobutyrate dehydrogenase: Hgd (NCTC13534_02672).
(S)-Methylmalonate semialdehyde <=> Methylmalonate. (S)-Methylmalonate semialdehyde + NAD+ + H2O <=> Methylmalonate + NADH + H+ (R03869, EC 1.2.1.3). Catalysed by aldehyde dehydrogenase (NAD+): calB, NCTC13534_01076.
Phenylpyruvate <=> 2-Hydroxyphenylacetate. Phenylpyruvate + Oxygen <=> 2-Hydroxyphenylacetate + CO2 (R01372, EC 1.13.11.27). Catalysed by 4-hydroxyphenylpyruvate dioxygenase: hpd.
L-Phenylalanine <=> 2-Phenylacetamide. L-Phenylalanine + Oxygen <=> 2-Phenylacetamide + CO2 (R00698, EC 1.11.1.21). Catalysed by catalase-peroxidase: katG_1 (NCTC13534_03237), katG_2 (NCTC13534_03238).
L-Phenylalanine <=> L-Tyrosine. Tetrahydrobiopterin + L-Phenylalanine + Oxygen <=> Dihydrobiopterin + L-Tyrosine + H2O (R01795, EC 1.14.16.1). Catalysed by phenylalanine-4-hydroxylase: phhA (NCTC13534_03965).
Mandelonitrile <=> Prunasin. Prunasin + H2O <=> Mandelonitrile + D-Glucose (R02558, EC 3.2.1.21). Catalysed by beta-glucosidase: bglX (NCTC13534_03053).
Prunasin <=> Amygdalin. Prunasin + D-Glucose <=> Amygdalin + H2O (R02985, EC 3.2.1.21). Catalysed by beta-glucosidase: bglX.
Isoquercitrin <=> Rutin. Rutin + H2O <=> Isoquercitrin + beta-L-Rhamnose (R13063, EC 3.2.1.40). Catalysed by alpha-L-rhamnosidase: NCTC13534_00906, NCTC13534_00907.
Quercetin <=> Isoquercitrin. Isoquercitrin + H2O <=> Quercetin + beta-D-Glucose (R13065, EC 3.2.1.21). Catalysed by beta-glucosidase: bglX.
4-Coumaryl alcohol <=> p-Hydroxyphenyl lignin (R04007, EC 1.11.1.21). Catalysed by catalase-peroxidase: katG_1, katG_2.
Coniferyl alcohol <=> Guaiacyl lignin (R02596, EC 1.11.1.21). Catalysed by catalase-peroxidase: katG_1, katG_2.
Sinapyl alcohol <=> Syringyl lignin (R03919, EC 1.11.1.21). Catalysed by catalase-peroxidase: katG_1, katG_2.
Itaconate <=> Itaconyl-CoA. ATP + Itaconate + CoA <=> ADP + Orthophosphate + Itaconyl-CoA (R02404, EC 6.2.1.5). Catalysed by succinyl-CoA synthetase alpha subunit: sucD; succinyl-CoA synthetase beta subunit: sucC_2.
Glycerone phosphate <=> Methylglyoxal. Glycerone phosphate <=> Methylglyoxal + Orthophosphate (R01016, EC 4.2.3.3). Catalysed by methylglyoxal synthase: mgsA (NCTC13534_02783).
D-Ribulose 5-phosphate <=> D-Ribulose. ATP + D-Ribulose <=> ADP + D-Ribulose 5-phosphate (R01526, EC 2.7.1.47). Catalysed by D-ribulokinase: lyx (NCTC13534_03716), xylB_2 (NCTC13534_03717).
GTP <=> Guanosine 3'-diphosphate 5'-triphosphate. ATP + GTP <=> AMP + Guanosine 3'-diphosphate 5'-triphosphate (R00429, EC 2.7.6.5). Catalysed by GTP diphosphokinase / guanosine-3',5'-bis(diphosphate) 3'-diphosphatase: relA (NCTC13534_02981).
Guanosine 3'-diphosphate 5'-triphosphate <=> Guanosine 3',5'-bis(diphosphate). Guanosine 3'-diphosphate 5'-triphosphate + H2O <=> Guanosine 3',5'-bis(diphosphate) + Orthophosphate (R03409, EC 3.6.1.11, 3.6.1.40). Catalysed by exopolyphosphatase / guanosine-5'-triphosphate,3'-diphosphate pyrophosphatase: ppx (NCTC13534_04279).
Guanosine 3',5'-bis(diphosphate) <=> GDP. Guanosine 3',5'-bis(diphosphate) + H2O <=> GDP + Diphosphate (R00336, EC 3.1.7.2). Catalysed by GTP diphosphokinase / guanosine-3',5'-bis(diphosphate) 3'-diphosphatase: relA.
GDP <=> GTP. GTP + Pyruvate <=> GDP + Phosphoenolpyruvate (R00430, EC 2.7.1.40). Catalysed by pyruvate kinase: pyk.
Guanine <=> GMP. GMP + Diphosphate <=> Guanine + 5-Phospho-alpha-D-ribose 1-diphosphate (R01229, EC 2.4.2.8). Catalysed by hypoxanthine phosphoribosyltransferase: hpt (NCTC13534_04952).
Xanthine <=> Xanthosine 5'-phosphate. Xanthosine 5'-phosphate + Diphosphate <=> Xanthine + 5-Phospho-alpha-D-ribose 1-diphosphate (R02142, EC 2.4.2.8). Catalysed by hypoxanthine phosphoribosyltransferase: hpt.
Xanthosine 5'-phosphate <=> Xanthosine. Xanthosine 5'-phosphate + H2O <=> Xanthosine + Orthophosphate (R02719, EC 3.1.3.5). Catalysed by 5'-nucleotidase: yfkN_2; 5'/3'-nucleotidase: surE.
Xanthosine <=> Xanthine. Xanthosine + Orthophosphate <=> Xanthine + alpha-D-Ribose 1-phosphate (R02297, EC 2.4.2.1). Catalysed by purine-nucleoside phosphorylase: punA.
dGTP <=> dGMP. dGTP + H2O <=> dGMP + Diphosphate (R01855, EC 3.6.1.-). Catalysed by XTP/dITP diphosphohydrolase: NCTC13534_00643.
dGTP <=> Deoxyguanosine. dGTP + H2O <=> Deoxyguanosine + Triphosphate (R01856, EC 3.1.5.1). Catalysed by dGTPase: dgt (NCTC13534_00695).
Deoxyguanosine <=> dGMP. dGMP + H2O <=> Deoxyguanosine + Orthophosphate (R01968, EC 3.1.3.5). Catalysed by 5'-nucleotidase: yfkN_2; 5'/3'-nucleotidase: surE.
Deoxyguanosine <=> Guanine. Deoxyguanosine + Orthophosphate <=> Guanine + 2-Deoxy-D-ribose 1-phosphate (R01969, EC 2.4.2.1). Catalysed by purine-nucleoside phosphorylase: punA.
